A KEGG organism pathway
Organism: Streptomyces sp. RPA4-2 (Prokaryotes > Bacteria > Actinomycetota > Streptomyces)
Genes are placed on KEGG's reference pathway by orthology. The organism may not use every step.

Reactions:
* L-Methionine => S-Adenosyl-L-methionine. Orthophosphate + Diphosphate + S-Adenosyl-L-methionine <=> ATP + L-Methionine + H2O (R00177, EC 2.5.1.6). Catalysed by S-adenosylmethionine synthetase: metK (HEP85_00575), metK (HEP85_08105).
* cis-beta-D-Glucosyl-2-hydroxycinnamate => cis-2-Hydroxycinnamate. cis-beta-D-Glucosyl-2-hydroxycinnamate + H2O <=> cis-2-Hydroxycinnamate + D-Glucose (R04998, EC 3.2.1.21). Catalysed by beta-glucosidase: HEP85_13420, HEP85_28205; beta-glucosidase: HEP85_13915, HEP85_15550, HEP85_35525.

The pathway described above: Biosynthesis of various plant secondary metabolites - Streptomyces sp. RPA4-2
KEGG pathway srpz00999
Class: Metabolism > Biosynthesis of other secondary metabolites
